Purine metabolism in Gallibacterium anatis (strain UMN179)
Subsystem of Path2Models BMID000000141835, a genome-scale metabolic model of Gallibacterium anatis (strain UMN179). It holds 91 reactions and 99 genes.
The model assigns no subsystems; reactions are grouped by the KEGG pathway of their KEGG reaction, so a group may be only a fragment of its pathway. Arrows are two-way because the pipeline did not curate directions.

- pyruvate + ATP ⇌ H(+) + ADP + phosphoenolpyruvate in the intracellular. ATP:pyruvate 2-O-phosphotransferase (EC 2.7.1.40), encoded by UMN179_00028 or UMN179_01717 or MetaCyc_GHKG_27_MONOMER.
- H(+) + pyruvate + GTP ⇌ H(+) + GDP(2-) + phosphoenolpyruvate in the intracellular. GTP:pyruvate 2-O-phosphotransferase (EC 2.7.1.40), encoded by UMN179_00028 or UMN179_01717.
- thioredoxin + GDP(2-) ⇌ thioredoxin disulfide + H2O + dGDP in the intracellular. 2'-Deoxyguanosine 5'-diphosphate:oxidized-thioredoxin 2'-oxidoreductase (EC 1.17.4.1), encoded by UMN179_02478 or UMN179_02479 or MetaCyc_GHKG_2530_MONOMER or MetaCyc_GHKG_2531_MONOMER.
- dGDP + ADP ⇌ ATP + dGMP(2-) in the intracellular. ATP:dGMP phosphotransferase (EC 2.7.4.12, 2.7.4.8), encoded by UMN179_00897.
- H2O + dGMP(2-) ⇌ 2'-deoxyguanosine + phosphate in the intracellular. 2'-Deoxyguanosine 5'-monophosphate phosphohydrolase (EC 3.1.3.2, 3.1.3.31, 3.1.3.5, 3.1.3.6, 3.6.1.11), encoded by UMN179_01014 or UMN179_01214 or UMN179_01557.
- guanine + 2-deoxy-alpha-D-ribose 1-phosphate(2-) ⇌ 2'-deoxyguanosine + phosphate in the intracellular. Deoxyguanosine:orthophosphate ribosyltransferase (EC 2.4.2.1, 2.4.2.4), encoded by UMN179_01755 or MetaCyc_GHKG_1808_MONOMER.
- H2O + dGTP(3-) ⇌ H(+) + triphosphate(4-) + 2'-deoxyguanosine in the intracellular. dGTP triphosphohydrolase (EC 3.1.5.1), encoded by UMN179_00176.
- H(+) + dGMP(2-) + ADP ⇌ ATP + 2'-deoxyguanosine in the intracellular. ATP:deoxyguanosine 5'-phosphotransferase (EC 2.7.1.113, 2.7.1.74), encoded by UMN179_01014 or UMN179_01214 or UMN179_01557.
- H2O + dGTP(3-) ⇌ H(+) + diphosphate(3-) + dGMP(2-) in the intracellular. 2'-Deoxyguanosine 5'-triphosphate diphosphohydrolase (EC 3.5.4.25, 3.6.1.-, 3.6.1.19, 3.6.1.23, 3.6.1.55, 3.6.1.56), encoded by UMN179_01292.
- H2O + L-glutamine zwitterion + 5-phosphoribosyl diphosphate ⇌ diphosphate(3-) + 5-phosphonato-D-ribosylaminium(1-) + L-glutamate in the intracellular. 5-phosphoribosylamine:diphosphate phospho-alpha-D-ribosyltransferase (glutamate-amidating) (EC 2.4.2.14), encoded by UMN179_00089 or MetaCyc_GHKG_88_MONOMER or MetaCyc_GHKG_1502_MONOMER.
- H2O + 5'-xanthylate(2-) + ATP + L-glutamine zwitterion ⇌ 2 H(+) + diphosphate(3-) + GMP(3-) + AMP + L-glutamate in the intracellular. Xanthosine-5'-phosphate:L-glutamine amido-ligase (AMP-forming) (EC 6.3.4.1, 6.3.5.2), encoded by UMN179_02420 or MetaCyc_GHKG_636_MONOMER or MetaCyc_GHKG_2472_MONOMER.
- H2O + ATP + L-glutamine zwitterion + N(2)-formyl-N(1)-(5-phospho-D-ribosyl)glycinamide(2-) ⇌ H(+) + 2-(Formamido)-N1-(5-prime-phosphoribosyl)acetamidine + ADP + L-glutamate + phosphate in the intracellular. 5'-Phosphoribosylformylglycinamide:L-glutamine amido-ligase (ADP-forming) (EC 6.3.5.3), encoded by UMN179_01071 or MetaCyc_GHKG_1107_MONOMER.
- H(+) + ATP + 2-(Formamido)-N1-(5-prime-phosphoribosyl)acetamidine ⇌ H(+) + 5-amino-1-(5-phosphonato-D-ribosyl)imidazol-3-ium + ADP + phosphate in the intracellular. 2-(Formamido)-N1-(5-phosphoribosyl)acetamidine cyclo-ligase (ADP-forming) (EC 6.3.3.1), encoded by UMN179_00409 or MetaCyc_GHKG_413_MONOMER.
- 2 H(+) + 5-carboxylatoamino-1-(5-O-phosphonato-D-ribosyl)imidazole(3-) + ADP + phosphate ⇌ ATP + 5-amino-1-(5-phosphonato-D-ribosyl)imidazol-3-ium + bicarbonate in the intracellular. 5-amino-1-(5-phospho-D-ribosyl)imidazole:carbon-dioxide ligase (ADP-forming) (EC 6.3.4.18), encoded by UMN179_02247 or MetaCyc_GHKG_2302_MONOMER.
- 2 H(+) + 5-amino-1-(5-phosphonato-D-ribosyl)imidazole-4-carboxylate ⇌ CO(2) + 5-amino-1-(5-phosphonato-D-ribosyl)imidazol-3-ium in the intracellular. 1-(5-phospho-D-ribosyl)-5-amino-4-imidazolecarboxylate carboxy-lyase (EC 4.1.1.21), encoded by MetaCyc_GHKG_2302_MONOMER or MetaCyc_GHKG_2303_MONOMER.
- 2 H(+) + carbamoyl phosphate(2-) + ADP ⇌ CO(2) + NH4(+) + ATP in the intracellular. ATP:carbamate phosphotransferase (EC 2.7.2.2), no gene assigned.
- 2 H(+) + diphosphate(3-) + GMP(3-) + AMP ⇌ NH4(+) + 5'-xanthylate(2-) + ATP in the intracellular. Xanthosine-5'-phosphate:ammonia ligase (AMP-forming) (EC 6.3.4.1, 6.3.5.2), encoded by UMN179_02420 or MetaCyc_GHKG_2472_MONOMER.
- H(+) + H2O + adenosine ⇌ NH4(+) + inosine in the intracellular. Adenosine aminohydrolase (EC 3.5.4.4), no gene assigned.
- inosine + phosphate ⇌ IMP(2-) + H2O in the intracellular. Inosine 5'-monophosphate phosphohydrolase (EC 3.1.3.1, 3.1.3.31, 3.1.3.5), encoded by UMN179_01014 or UMN179_01214 or UMN179_01557.
- H(+) + IMP(2-) + L-aspartate(1-) + GTP ⇌ 2 H(+) + GDP(2-) + N(6)-(1,2-dicarboxylatoethyl)-AMP(4-) + phosphate in the intracellular. IMP:L-aspartate ligase (GDP-forming) (EC 6.3.4.4), encoded by UMN179_00632 or MetaCyc_GHKG_651_MONOMER.
- AMP + fumarate(2-) ⇌ N(6)-(1,2-dicarboxylatoethyl)-AMP(4-) in the intracellular. N6-(1,2-dicarboxyethyl)AMP AMP-lyase (fumarate-forming) (EC 4.3.2.2), encoded by UMN179_01280 or MetaCyc_GHKG_1319_MONOMER.
- H(+) + GMP(3-) + ATP ⇌ GDP(2-) + ADP in the intracellular. ATP:GMP phosphotransferase (EC 2.7.4.8), encoded by UMN179_00897 or MetaCyc_GHKG_924_MONOMER.
- H(+) + guanosine 3',5'-bis(diphosphate) + H2O ⇌ diphosphate(3-) + GDP(2-) in the intracellular. guanosine-3',5'-bis(diphosphate) 3'-diphosphohydrolase (EC 3.1.7.2), encoded by UMN179_00895 or MetaCyc_GHKG_1390_MONOMER.
- A 3'-phosphopolynucleotide + phosphate ⇌ GDP(2-) + A 3'-phosphopolynucleotide in the intracellular. polyribonucleotide:phosphate guanylyltransferase (EC 2.7.7.8), encoded by UMN179_01430.
- A 3'-phosphopolynucleotide + phosphate ⇌ A 3'-phosphopolynucleotide + ADP in the intracellular. polyribonucleotide:phosphate adenylyltransferase (EC 2.7.7.8), encoded by UMN179_01430.
- ATP + A 3'-phosphopolynucleotide ⇌ diphosphate(3-) + A 3'-phosphopolynucleotide in the intracellular. ATP:polynucleotide adenylyltransferase (EC 2.7.7.19, 2.7.7.48, 2.7.7.6), encoded by UMN179_00896 or UMN179_01133 or UMN179_01373 or UMN179_01374.
- A 3'-phosphopolynucleotide + GTP ⇌ diphosphate(3-) + A 3'-phosphopolynucleotide in the intracellular. GTP:RNA guanylyltransferase (DNA-directed) (EC 2.7.7.48, 2.7.7.6), encoded by UMN179_00896 or UMN179_01133 or UMN179_01373 or UMN179_01374.
- ATP ⇌ diphosphate(3-) + 3',5'-cyclic AMP(1-) in the intracellular. ATP diphosphate-lyase (cyclizing; 3',5'-cyclic-AMP-forming) (EC 4.6.1.1), encoded by UMN179_02210 or MetaCyc_GHKG_2265_MONOMER.
- H2O + 3',5'-cyclic AMP(1-) ⇌ H(+) + AMP in the intracellular. adenosine 3',5'-phosphate 5'-nucleotidohydrolase (EC 3.1.4.17, 3.1.4.53), encoded by MetaCyc_GHKG_1525_MONOMER.
- diphosphate(3-) + DNA ⇌ dATP + DNA in the intracellular. Deoxyadenosine 5'-triphosphate:DNA deoxynucleotidyltransferase (DNA-directed) (EC 2.7.7.7), encoded by UMN179_00110 or UMN179_00501 or UMN179_00831 or UMN179_00843 or UMN179_01438 or UMN179_01481 or UMN179_02012 or UMN179_02015 or UMN179_02193.
- thioredoxin + ATP ⇌ thioredoxin disulfide + H2O + dATP in the intracellular. 2'-Deoxyadenosine 5'-triphosphate:oxydized-thioredoxin 2'-oxidoreductase (EC 1.17.4.2), encoded by UMN179_01987.
- ATP + dADP ⇌ dATP + ADP in the intracellular. ATP:dADP phosphotransferase (EC 2.7.4.6), encoded by UMN179_01717 or UMN179_00028 or MetaCyc_GHKG_1770_MONOMER.
- pyruvate + dATP ⇌ H(+) + dADP + phosphoenolpyruvate in the intracellular. dATP:pyruvate 2-O-phosphotransferase (EC 2.7.1.40), encoded by UMN179_00028 or UMN179_01717.
- thioredoxin + ADP ⇌ thioredoxin disulfide + H2O + dADP in the intracellular. 2'-Deoxyadenosine 5'-diphosphate:oxidized-thioredoxin 2'-oxidoreductase (EC 1.17.4.1), encoded by UMN179_02478 or UMN179_02479.
- dADP + ADP ⇌ ATP + dAMP in the intracellular. ATP:dAMP phosphotransferase (EC 2.7.4.11, 2.7.4.3), encoded by UMN179_00425.
- H2O + dAMP ⇌ 2'-deoxyadenosine + phosphate in the intracellular. 2'-Deoxyadenosine 5'-monophosphate phosphohydrolase (EC 3.1.3.5), encoded by UMN179_01014 or UMN179_01214 or UMN179_01557.
- adenine + 2-deoxy-alpha-D-ribose 1-phosphate(2-) ⇌ 2'-deoxyadenosine + phosphate in the intracellular. Deoxyadenosine:orthophosphate ribosyltransferase (EC 2.4.2.1, 2.4.2.4), encoded by UMN179_01755 or MetaCyc_GHKG_1808_MONOMER.
- H(+) + dAMP + ADP ⇌ ATP + 2'-deoxyadenosine in the intracellular. ATP:deoxyadenosine 5'-phosphotransferase (EC 2.7.1.74, 2.7.1.76), encoded by UMN179_01014 or UMN179_01214 or UMN179_01557.
- H(+) + H2O + 2'-deoxyadenosine ⇌ NH4(+) + 2'-deoxyinosine in the intracellular. Deoxyadenosine aminohydrolase (EC 3.5.4.17, 3.5.4.4), no gene assigned.
- hypoxanthine + 2-deoxy-alpha-D-ribose 1-phosphate(2-) ⇌ phosphate + 2'-deoxyinosine in the intracellular. Deoxyinosine:orthophosphate ribosyltransferase (EC 2.4.2.1, 2.4.2.4), encoded by UMN179_01755 or MetaCyc_GHKG_1808_MONOMER.
- H(+) + H2O + guanine ⇌ NH4(+) + 9H-xanthine in the intracellular. Guanine aminohydrolase (EC 3.5.4.3), no gene assigned.
- 9H-xanthine + alpha-D-ribose 1-phosphate(2-) ⇌ xanthosine + phosphate in the intracellular. Xanthosine:orthophosphate ribosyltransferase (EC 2.4.2.-, 2.4.2.1), encoded by UMN179_01755 or MetaCyc_GHKG_1808_MONOMER.
- H2O + 5'-xanthylate(2-) ⇌ xanthosine + phosphate in the intracellular. Xanthosine 5'-phosphate phosphohydrolase (EC 3.1.3.5), encoded by UMN179_01014 or UMN179_01214 or UMN179_01557 or MetaCyc_GHKG_1611_MONOMER.
- 9H-xanthine + 5-phosphoribosyl diphosphate ⇌ diphosphate(3-) + 5'-xanthylate(2-) in the intracellular. XMP:pyrophosphate phosphoribosyltransferase (EC 2.4.2.22, 2.4.2.8), encoded by UMN179_00077 or UMN179_02081 or MetaCyc_GHKG_2135_MONOMER.
- adenine + 5-phosphoribosyl diphosphate ⇌ diphosphate(3-) + AMP in the intracellular. AMP:diphosphate phospho-D-ribosyltransferase (EC 2.4.2.7, 2.4.2.8), encoded by UMN179_02011 or MetaCyc_GHKG_2065_MONOMER.
- hypoxanthine + 5-phosphoribosyl diphosphate ⇌ diphosphate(3-) + IMP(2-) in the intracellular. IMP:diphosphate phospho-D-ribosyltransferase (EC 2.4.2.8), encoded by UMN179_00077 or MetaCyc_GHKG_76_MONOMER or MetaCyc_GHKG_2135_MONOMER.
- H(+) + NADH(2-) + 5'-xanthylate(2-) ⇌ IMP(2-) + H2O + NAD(+) in the intracellular. IMP:NAD+ oxidoreductase (EC 1.1.1.205), encoded by UMN179_02422 or MetaCyc_GHKG_2474_MONOMER.
- H2O + ITP(3-) ⇌ H(+) + diphosphate(3-) + IMP(2-) in the intracellular. Inosine 5'-triphosphate pyrophosphohydrolase (EC 3.6.1.-, 3.6.1.19, 3.6.1.8), encoded by UMN179_00925 or UMN179_01292.
- IMP(2-) + H2O ⇌ 5-formamido-1-(5-phospho-D-ribosyl)imidazole-4-carboxamide(2-) in the intracellular. IMP 1,2-hydrolase (decyclizing) (EC 2.1.2.3, 3.5.4.10), encoded by UMN179_00692 or MetaCyc_GHKG_713_MONOMER.
- 10-formyltetrahydrofolate(2-) + 5-amino-1-(5-phospho-D-ribosyl)imidazole-4-carboxamide(2-) ⇌ 5-formamido-1-(5-phospho-D-ribosyl)imidazole-4-carboxamide(2-) + (6S)-5,6,7,8-tetrahydrofolate in the intracellular. 10-Formyltetrahydrofolate:5'-phosphoribosyl-5-amino-4-imidazolecarboxamide formyltransferase (EC 2.1.2.3), encoded by UMN179_00692 or UMN179_00410 or UMN179_01517 or MetaCyc_GHKG_713_MONOMER.
- ATP + 5-amino-1-(5-phospho-D-ribosyl)imidazole-4-carboxamide(2-) + formate ⇌ 5-formamido-1-(5-phospho-D-ribosyl)imidazole-4-carboxamide(2-) + ADP + phosphate in the intracellular. 5-formaminoimidazole-4-carboxamide-1-beta-D-ribofuranosyl 5'-monophosphate synthetase (EC 6.3.4.-), encoded by UMN179_00692.
- H(+) + N(2)-formyl-N(1)-(5-phospho-D-ribosyl)glycinamide(2-) + (6S)-5,6,7,8-tetrahydrofolate ⇌ 10-formyltetrahydrofolate(2-) + N(1)-(5-phospho-D-ribosyl)glycinamide(1-) in the intracellular. 10-Formyltetrahydrofolate:5'-phosphoribosylglycinamide formyltransferase (EC 2.1.2.2), encoded by UMN179_00410 or UMN179_01517 or UMN179_00692 or MetaCyc_GHKG_414_MONOMER.
- H(+) + N(1)-(5-phospho-D-ribosyl)glycinamide(1-) + ADP + phosphate ⇌ glycine + ATP + 5-phosphonato-D-ribosylaminium(1-) in the intracellular. 5-Phospho-D-ribosylamine:glycine ligase (ADP-forming) (EC 6.3.4.13), encoded by UMN179_00691 or MetaCyc_GHKG_712_MONOMER.
- hypoxanthine + D-ribose 5-phosphate ⇌ IMP(2-) + H2O in the intracellular. 5'-Inosinate phosphoribohydrolase (EC 3.2.2.12), encoded by UMN179_00077.
- guanine + 5-phosphoribosyl diphosphate ⇌ diphosphate(3-) + GMP(3-) in the intracellular. GMP:diphosphate 5-phospho-alpha-D-ribosyltransferase (EC 2.4.2.22, 2.4.2.7, 2.4.2.8), encoded by UMN179_00077 or UMN179_02081 or UMN179_02011 or MetaCyc_GHKG_76_MONOMER or MetaCyc_GHKG_2135_MONOMER.
- guanosine + phosphate ⇌ GMP(3-) + H2O in the intracellular. Guanosine 5'-monophosphate phosphohydrolase (EC 3.1.3.1, 3.1.3.2, 3.1.3.25, 3.1.3.31, 3.1.3.5, 3.1.3.6, 3.6.1.11), encoded by UMN179_01014 or UMN179_01214 or UMN179_01557 or MetaCyc_GHKG_1254_MONOMER.
- H2O + GTP ⇌ H(+) + diphosphate(3-) + GMP(3-) in the intracellular. GTP diphosphohydrolase (diphosphate-forming) (EC 3.5.4.25, 3.6.1.19, 3.6.1.55, 3.6.1.8, 3.6.1.9), encoded by UMN179_00925 or UMN179_01292.
- diphosphate(3-) + DNA ⇌ dGTP(3-) + DNA in the intracellular. Deoxyguanosine 5'-triphosphate:DNA deoxynucleotidyltransferase (DNA-directed) (EC 2.7.7.7), encoded by UMN179_00110 or UMN179_00501 or UMN179_00831 or UMN179_00843 or UMN179_01438 or UMN179_01481 or UMN179_02012 or UMN179_02015 or UMN179_02193.
- H(+) + ATP + dGDP ⇌ dGTP(3-) + ADP in the intracellular. ATP:dGDP phosphotransferase (EC 2.7.4.6), encoded by UMN179_01717 or UMN179_00028 or MetaCyc_GHKG_1770_MONOMER.
- thioredoxin + GTP ⇌ thioredoxin disulfide + H2O + dGTP(3-) in the intracellular. 2'-Deoxyguanosine 5'-triphosphate:oxydized-thioredoxin 2'-oxidoreductase (EC 1.17.4.2), encoded by UMN179_01987.
- pyruvate + dGTP(3-) ⇌ H(+) + dGDP + phosphoenolpyruvate in the intracellular. dGTP:pyruvate 2-O-phosphotransferase (EC 2.7.1.40), encoded by UMN179_00028 or UMN179_01717.
- H(+) + diphosphate(3-) + 5'-xanthylate(2-) ⇌ XTP(3-) + H2O in the intracellular. XTP pyrophosphohydrolase (EC 3.6.1.-, 3.6.1.19), encoded by UMN179_01292.
- H2O + ATP ⇌ H(+) + diphosphate(3-) + AMP in the intracellular. ATP diphosphohydrolase (diphosphate-forming) (EC 3.6.1.8, 6.5.1.1, 6.5.1.3), encoded by UMN179_00925.
- dITP + H2O ⇌ H(+) + diphosphate(3-) + dIMP in the intracellular. 2'-Deoxyinosine-5'-triphosphate pyrophosphohydrolase (EC 3.6.1.-, 3.6.1.19), encoded by UMN179_01292.
- diphosphate(3-) + 3',5'-cyclic GMP(1-) ⇌ GTP in the intracellular. GTP diphosphate-lyase (cyclizing; 3',5'-cyclic-GMP-forming) (EC 4.6.1.1, 4.6.1.2), encoded by UMN179_02210.
- 5-phosphoribosyl diphosphate + 5-amino-4-imidazolecarboxyamide ⇌ diphosphate(3-) + 5-amino-1-(5-phospho-D-ribosyl)imidazole-4-carboxamide(2-) in the intracellular. 1-(5'-Phosphoribosyl)-5-amino-4-imidazolecarboxamide:pyrophosphate phosphoribosyltransferase (EC 2.4.2.7), encoded by UMN179_02011.
- (2S)-2-[5-amino-1-(5-O-phosphonato-beta-D-ribosyl)imidazole-4-carboxamido]succinate ⇌ 5-amino-1-(5-phospho-D-ribosyl)imidazole-4-carboxamide(2-) + fumarate(2-) in the intracellular. 1-(5'-Phosphoribosyl)-5-amino-4-(N-succinocarboxamide)-imidazole AMP-lyase (EC 4.3.2.2), encoded by UMN179_01280 or MetaCyc_GHKG_1319_MONOMER.
- H(+) + GTP + ADP ⇌ ATP + GDP(2-) in the intracellular. ATP:GDP phosphotransferase (EC 2.7.4.6, 2.7.4.8), encoded by UMN179_01717 or UMN179_00028 or MetaCyc_GHKG_1770_MONOMER.
- H(+) + H2O + GTP ⇌ H(+) + GDP(2-) + phosphate in the intracellular. GTP phosphohydrolase (EC 3.6.1.15, 3.6.1.3, 3.6.1.5, 3.6.5.-, 3.6.5.1, 3.6.5.2, 3.6.5.3, 3.6.5.4, 3.6.5.5, 3.6.5.6, 3.6.5.n1), encoded by MetaCyc_GHKG_2145_MONOMER or MetaCyc_GHKG_1476_MONOMER.
- hypoxanthine + alpha-D-ribose 1-phosphate(2-) ⇌ inosine + phosphate in the intracellular. inosine:phosphate alpha-D-ribosyltransferase (EC 2.4.2.1, 2.4.2.15, 2.4.2.44), encoded by UMN179_01755 or MetaCyc_GHKG_1808_MONOMER.
- H(+) + AMP + 5-phosphoribosyl diphosphate ⇌ ATP + D-ribose 5-phosphate in the intracellular. ATP:D-ribose-5-phosphate diphosphotransferase (EC 2.7.6.1), encoded by UMN179_02279 or MetaCyc_GHKG_2334_MONOMER.
- alpha-D-ribose 1-phosphate(2-) ⇌ D-ribose 5-phosphate in the intracellular. D-Ribose 1,5-phosphomutase (EC 5.4.2.2, 5.4.2.7), encoded by UMN179_01754 or MetaCyc_GHKG_1807_MONOMER.
- H2O + ADP-D-ribose ⇌ 2 H(+) + AMP + D-ribose 5-phosphate in the intracellular. ADP-ribose ribophosphohydrolase (EC 3.6.1.-, 3.6.1.13, 3.6.1.21, 3.6.1.53), encoded by UMN179_01476 or UMN179_01653 or MetaCyc_GHKG_1526_MONOMER or MetaCyc_GHKG_1707_MONOMER.
- H(+) + (2S)-2-[5-amino-1-(5-O-phosphonato-beta-D-ribosyl)imidazole-4-carboxamido]succinate + ADP + phosphate ⇌ ATP + L-aspartate(1-) + 5-amino-1-(5-phosphonato-D-ribosyl)imidazole-4-carboxylate in the intracellular. 1-(5-Phosphoribosyl)-5-amino-4-carboxyimidazole:L-aspartate ligase (ADP-forming) (EC 6.3.2.6), encoded by UMN179_00543 or MetaCyc_GHKG_556_MONOMER.
- 5-amino-1-(5-phosphonato-D-ribosyl)imidazole-4-carboxylate ⇌ 5-carboxylatoamino-1-(5-O-phosphonato-D-ribosyl)imidazole(3-) in the intracellular. 5-carboxyamino-1-(5-phospho-D-ribosyl)imidazole carboxymutase (EC 5.4.99.18), encoded by UMN179_02248 or MetaCyc_GHKG_2303_MONOMER.
- ATP + ADP ⇌ ATP + ADP in the intracellular. ATP:ADP phosphatransferase (EC 2.4.2.12, 2.7.4.6, 3.6.4.10), encoded by UMN179_01717 or UMN179_00028.
- AMP + ATP ⇌ 2 ADP in the intracellular. ATP:AMP phosphotransferase (EC 2.7.4.3), encoded by UMN179_00425 or MetaCyc_GHKG_429_MONOMER.
- H(+) + ATP + IDP ⇌ ITP(3-) + ADP in the intracellular. ATP:IDP phosphotransferase (EC 2.7.4.6), encoded by UMN179_01717.
- 2 H(+) + guanosine 3',5'-bis(diphosphate) + phosphate ⇌ H(+) + guanosine 3'-diphosphate 5'-triphosphate + H2O in the intracellular. guanosine 3'-diphosphate 5'-triphosphate 5'-phosphohydrolase (EC 3.6.1.11, 3.6.1.40), encoded by UMN179_01003 or MetaCyc_GHKG_1033_MONOMER.
- H(+) + AMP + guanosine 3'-diphosphate 5'-triphosphate ⇌ ATP + GTP in the intracellular. ATP:GTP 3'-diphosphotransferase (EC 2.7.6.5), encoded by UMN179_01340 or MetaCyc_GHKG_1390_MONOMER.
- 2 H(+) + 2 ADP ⇌ P(1),P(4)-bis(5'-adenosyl) tetraphosphate(4-) + H2O in the intracellular. P1,P4-bis(5'-adenosyl)-tetraphosphate nucleotidebisphosphohydrolase (EC 3.6.1.41), encoded by UMN179_00881 or MetaCyc_GHKG_906_MONOMER.
- H2O + 2',3'-cyclic GMP ⇌ H(+) + 3'-GMP in the intracellular. 2',3'-Cyclic GMP 3'-nucleotidohydrolase (EC 3.1.4.16), encoded by UMN179_00586.
- H2O + 2',3'-cyclic AMP ⇌ H(+) + 3'-AMP in the intracellular. 2',3'-Cyclic AMP 3'-nucleotidohydrolase (EC 3.1.4.16), encoded by UMN179_00586.
- H2O + ATP ⇌ H(+) + ADP + phosphate in the intracellular. ATP phosphohydrolase (EC 3.6.3.6), encoded by UMN179_00925 or MetaCyc_GHKG_280_MONOMER or MetaCyc_GHKG_1090_MONOMER or MetaCyc_GHKG_2016_MONOMER or MetaCyc_GHKG_2178_MONOMER or MetaCyc_GHKG_2375_MONOMER.
- dIDP + ATP ⇌ dITP + ADP in the intracellular. ATP:dIDP phosphotransferase (EC 2.7.4.6), encoded by UMN179_01717.
- H(+) + 3'-phosphoadenosine-5'-phosphosulfate + ADP ⇌ adenosine 5'-phosphosulfate + ATP in the intracellular. ATP:adenylylsulfate 3'-phosphotransferase (EC 2.7.1.25), encoded by UMN179_01652.
- H(+) + AMP + ADP ⇌ adenosine + ATP in the intracellular. ATP:adenosine 5'-phosphotransferase (EC 2.7.1.20, 2.7.1.74), encoded by UMN179_01014 or UMN179_01214 or UMN179_01557.
- adenosine + phosphate ⇌ AMP + H2O in the intracellular. Adenosine 5'-monophosphate phosphohydrolase (EC 3.1.3.1, 3.1.3.2, 3.1.3.31, 3.1.3.5, 3.1.3.6, 3.6.1.11, 3.6.1.5, 3.6.1.9), encoded by UMN179_01014 or UMN179_01214 or UMN179_01557.
- adenosine + phosphate ⇌ adenine + alpha-D-ribose 1-phosphate(2-) in the intracellular. Adenosine:phosphate alpha-D-ribosyltransferase (EC 2.4.2.1, 2.4.2.28), encoded by UMN179_01755 or MetaCyc_GHKG_1808_MONOMER.
- H2O + adenosine ⇌ adenine + beta-D-ribose in the intracellular. Adenosine ribohydrolase (EC 3.2.2.1, 3.2.2.7, 3.2.2.8), encoded by UMN179_01755.
- guanine + alpha-D-ribose 1-phosphate(2-) ⇌ guanosine + phosphate in the intracellular. guanosine:phosphate alpha-D-ribosyltransferase (EC 2.4.2.1, 2.4.2.15), encoded by UMN179_01755.